Klebsiella (TobyL98/RP2_gutFBA), a genome-scale metabolic model of Klebsiella pneumoniae subsp. pneumoniae MGH 78578: subsystems with one or two reactions

1. 4-Nitrophenyl phosphate phosphohydrolase
   H2O + 4-nitrophenyl phosphate(2-) → H+ + phosphate + 4-Hydroxynitrobenzene, p-Nitrophenol  (cytosol)
   Genes: 272620.3.peg.329
Subsystem: Aminobenzoate degradation

1. 2-Aminoadipate 6-semialdehyde, EC 1.2.1.31, 1.4.1.18
   L-allysine → H2O + H+ + 1-piperideine-6-carboxylate  (cytosol)
Subsystem: Tropane, piperidine and pyridine alkaloid biosynthesis

1. 2 aminoethylphosphonate pyruvate transaminase
   pyruvate + 2-Aminoethylphosphonate → L-alanine + Phosphonoacetaldehyde  (cytosol)
   Genes: 272620.3.peg.4105
Subsystem: Phosphonate and phosphinate metabolism

1. alcohol dehydrogenase (methanol), EC 1.1.1.244
   NAD+ + methanol ⇌ H+ + NADH + formaldehyde  (cytosol)
2. carboxylic acid dissociation
   H2O + CO2 ⇌ H+ + Bicarbonate  (cytosol)
   Genes: 272620.3.peg.136 or 272620.3.peg.2027 or 272620.3.peg.4700
Subsystem: Miscellaneous

1. isochorismatase, EC 3.3.2.1
   H2O + Isochorismate → pyruvate + 2,3-Dihydro-2,3-dihydroxybenzoate  (cytosol)
   Genes: 272620.3.peg.319 or 272620.3.peg.632
2. 2,3-dihydro-2,3-dihydroxybenzoate dehydrogenase, EC 1.3.1.28
   NAD+ + 2,3-Dihydro-2,3-dihydroxybenzoate ⇌ H+ + NADH + 2,3-Dihydroxybenzoate  (cytosol)
   Genes: 272620.3.peg.633
Subsystem: Biosynthesis of siderophore group nonribosomal peptides

1. dimethylallyltranstransferase, EC 2.5.1.1
   Dimethylallyl diphosphate + Isopentenyl diphosphate → Diphosphate + Geranyl diphosphate  (cytosol)
   Genes: 272620.3.peg.3641 or 272620.3.peg.377
2. geranyltranstransferase, EC 2.5.1.10
   Isopentenyl diphosphate + Geranyl diphosphate → Diphosphate + Farnesyl diphosphate  (cytosol)
   Genes: 272620.3.peg.3641 or 272620.3.peg.377
Subsystem: Cholesterol metabolism

1. glutamyl-tRNA reductase, EC 1.2.1.70
   H+ + NADPH + L-Glutamyl-tRNA(Glu) → NADP+ + L-Glutamate 1-semialdehyde + tRNA (Glu)  (cytosol)
   Genes: 272620.3.peg.2252
2. Glutamyl-tRNA synthetase, EC 6.1.1, 6.1.1.17, 6.1.1.24
   L-glutamate(1-) + ATP + tRNA (Glu) → AMP + Diphosphate + L-Glutamyl-tRNA(Glu)  (cytosol)
   Genes: 272620.3.peg.2760
Subsystem: tRNA Charging

1. isopentenyl-diphosphate D-isomerase, EC 5.3.3.2
   Isopentenyl diphosphate ⇌ Dimethylallyl diphosphate  (cytosol)
   Genes: 272620.3.peg.3323
Subsystem: Squalene and cholesterol synthesis

1. phosphonoacetaldehyde hydrolase
   H2O + Phosphonoacetaldehyde → phosphate + acetaldehyde  (cytosol)
   Genes: 272620.3.peg.4106
Subsystem: Aminophosphonate Metabolism

1. RE1944, EC 2.7.7.63, 6.3.1.20
   ATP + Lipoate ⇌ Diphosphate + lipoyl-AMP(1-)  (cytosol)
   Genes: 272620.3.peg.2466 or 272620.3.peg.4853
Subsystem: Lipoate metabolism

1. Selenophosphate synthase, EC 2.7.9.3
   H2O + ATP + Selenide → phosphate + AMP + Selenophosphate  (cytosol)
   Genes: 272620.3.peg.1226
Subsystem: Selenoamino acid metabolism